1232659.5 (emmamglass/PATHGENN): Terpenoid backbone biosynthesis
Organism: Haemophilus influenzae 2019
10 reactions and 9 genes.
The model file names no subsystems; reactions are grouped by the subsystem or pathway that their identifiers have in BiGG, VMH, KEGG or MetaCyc, so a group may be only a fragment of its pathway.
Identifiers like hiq:CGSHiGG_07530 are KEGG genes, often of other species, which seem to stand in for this genome's matching genes.

reaction | equation | compartment | EC | gene rule | PMID
rxn19646_c: 1-Deoxy-D-xylulose-5-phosphate isomeroreductase | 2-C-methyl-D-erythritol4-phosphate + NADP <-> 1-deoxy-D-xylulose5-phosphate + NADPH + H+ | cytosol | 1.1.1.267 | hiq:CGSHiGG_07530 | -
rxn28646_c: 2-C-methyl-D-erythritol 2,4-cyclodiphosphate synthase | 2-C-methyl-D-erythritol2-4-cyclodiphosphate + CMP -> 2-phospho-4--cytidine5-diphospho-2-C-methyl-D-erythritol | cytosol | 4.6.1.12 | hik:HifGL_000300 | -
rxn27525_c: Cdp-Me Kinase | 4--cytidine5-diphospho-2-C-methyl-D-erythritol + ATP <-> ADP + H+ + 2-phospho-4--cytidine5-diphospho-2-C-methyl-D-erythritol | cytosol | 2.7.1.148 | hiw:NTHI477_00477 | -
rxn32619_c: (E)-4-hydroxy-3-methylbut-2-en-1-yl-diphosphate:oxidized ferredoxin | 2 H+ + 2-C-methyl-D-erythritol2-4-cyclodiphosphate + 2 Reducedferredoxin <-> H2O + 1-Hydroxy-2-methyl-2-butenyl 4-diphosphate + 2 Oxidizedferredoxin | cytosol | 1.17.7.1 | hiq:CGSHiGG_04650 | -
rxn26481_c: (E)-4-hydroxy-3-methylbut-2-en-1-yl diphosphate reductase | 1-Hydroxy-2-methyl-2-butenyl 4-diphosphate + NADH + H+ -> DMAPP + H2O + NAD | cytosol | 1.17.1.2 | hip:CGSHiEE_06935 or sth:STH1670 | -
rxn38135_c: (2E,6E)-farnesyl diphosphate synthetase | Isopentenyldiphosphate + DMAPP -> PPi + H+ + Geranyldiphosphate | cytosol | 2.5.1.1 | hiz:R2866_0950 | -
rxn38104_c: (2E,6E)-farnesyl diphosphate synthase | Geranyldiphosphate + Isopentenyldiphosphate -> PPi + H+ + Farnesyldiphosphate | cytosol | 2.5.1.10 | hiz:R2866_0950 | -
rxn09037_c: (2E,6E)-Farnesyl-Diphosphate:Isopentenyl-Diphosphate Farnesyltranstransferase (Adding 5 Isopentenyl Units) | Farnesyldiphosphate + 5 Isopentenyldiphosphate -> 5 PPi + 5 H+ + Farnesylfarnesylgeraniol | cytosol | 2.5.1.90 | hit:NTHI1044 | -
rxn19956_c: (E)-4-hydroxy-3-methylbut-2-en-1-yl diphosphate reductase | NADPH + H+ + 1-Hydroxy-2-methyl-2-butenyl 4-diphosphate -> Isopentenyldiphosphate + H2O + NADP | cytosol | 1.17.1.2 | hip:CGSHiEE_06935 or sth:STH1670 | -
rxn32376_c: Di-Trans,Poly-Cis-Decaprenyl-Diphosphate:Isopentenyl-Diphosphate | trans,trans,cis-Geranylgeranyl diphosphate + 7 Isopentenyldiphosphate -> Bactoprenyl diphosphate + 7 PPi + 7 H+ | cytosol | 2.5.1.31 | hin:HI0920 | -

Genes: hip:CGSHiEE_06935, sth:STH1670, hiq:CGSHiGG_07530, hik:HifGL_000300, hin:HI0920, hiq:CGSHiGG_04650, hiw:NTHI477_00477, hit:NTHI1044, hiz:R2866_0950